Path2Models BMID000000141087: Atrazine degradation
Organism: Streptococcus salivarius (strain CCHSS3)
1 reaction and 6 genes.
The model assigns no subsystems; reactions are grouped by the KEGG pathway of their KEGG reaction, so a group may be only a fragment of its pathway. Arrows are two-way because the pipeline did not curate directions.

1. Urea amidohydrolase, EC 3.5.1.5
   2 H(+) + urea + H2O <-> CO(2) + 2 NH4(+)  (intracellular)
   Genes: SALIVB_0293 or SALIVB_0294 or SALIVB_0295 or MetaCyc_GI6B_299_MONOMER or MetaCyc_GI6B_300_MONOMER or MetaCyc_GI6B_301_MONOMER